Metabolite Repair in an organism or community that the file does not name
Subsystem of SRR9220275.asm1 (Gibbons-Lab/2021_microbiome_course_data), a genome-scale metabolic model of an organism or community that the file does not name. It holds 8 reactions and 1 gene.
The model file names no subsystems; reactions are grouped by the subsystem or pathway that their identifiers have in BiGG, VMH, KEGG or MetaCyc, so a group may be only a fragment of its pathway.

1. NADH hydratase
   H2O + NADH => (R)-NADHX  (cytosol)
   Genes: k141_23_110 (can also be spontaneous)

2. NADHX epimerase
   Adenosine 5'-(3-{5-[(2S)-5-carbamoyl-2-hydroxy-3,4-dihydropyridin-1-yl]-5-deoxy-?-D-ribofuranosyl} dihydrogen diphosphate) <=> (R)-NADHX  (cytosol)

3. NADH hydratase
   H2O + NADH => Adenosine 5'-(3-{5-[(2S)-5-carbamoyl-2-hydroxy-3,4-dihydropyridin-1-yl]-5-deoxy-?-D-ribofuranosyl} dihydrogen diphosphate)  (cytosol)
   Genes: k141_23_110 (can also be spontaneous)

4. NADHX dehydratase
   ADP + Adenosine 5'-(3-{5-[(2S)-5-carbamoyl-2-hydroxy-3,4-dihydropyridin-1-yl]-5-deoxy-?-D-ribofuranosyl} dihydrogen diphosphate) => AMP + H+ + NADH + Phosphate  (cytosol)

5. NADPH hydratase
   H2O + NADPH => (R)-NADPHX  (cytosol)
   Genes: k141_23_110 (can also be spontaneous)

6. NADPHX epimerase
   (R)-NADPHX <=> (S)-NADPHX  (cytosol)

7. NADPHX dehydratase
   ADP + (S)-NADPHX => AMP + H+ + NADPH + Phosphate  (cytosol)

8. NADPH hydratase
   H2O + NADPH => (S)-NADPHX  (cytosol)
   Genes: k141_23_110 (can also be spontaneous)